KBase model GCF_000177235.2: Fatty acid elongation
Organism: Evansella cellulosilytica DSM 2522
17 reactions and 4 genes.
The model file names no subsystems; reactions are grouped by the subsystem or pathway that their identifiers have in BiGG, VMH, KEGG or MetaCyc, so a group may be only a fragment of its pathway.

1. (S)-3-Hydroxyhexadecanoyl-CoA:NAD+ oxidoreductase, EC 1.1.1.211, 1.1.1.35
   NAD + (S)-3-Hydroxyhexadecanoyl-CoA <-> NADH + H+ + 3-Oxopalmitoyl-CoA  (cytosol)
   Genes: BCELL_RS17110
   KEGG R04737

2. myristoyl-CoA:acetylCoA C-myristoyltransferase, EC 2.3.1.155, 2.3.1.16
   Acetyl-CoA + Myristoyl-CoA <-> CoA + 3-Oxopalmitoyl-CoA  (cytosol)
   Genes: BCELL_RS20315 or BCELL_RS17105
   KEGG R03991

3. Hexanoyl-CoA:acetyl-CoA C-acyltransferase, EC 2.3.1.16
   Acetyl-CoA + Hexanoyl-CoA <-> CoA + 3-Oxooctanoyl-CoA  (cytosol)
   Genes: BCELL_RS20315 or BCELL_RS17105
   KEGG R04747

4. (S)-Hydroxyoctanoyl-CoA:NAD+ oxidoreductase, EC 1.1.1.211, 1.1.1.35
   NAD + (S)-Hydroxyoctanoyl-CoA <-> NADH + H+ + 3-Oxooctanoyl-CoA  (cytosol)
   Genes: BCELL_RS17110
   KEGG R04745

5. (S)-Hydroxydecanoyl-CoA hydro-lyase, EC 4.2.1.17, 4.2.1.74
   (S)-Hydroxydecanoyl-CoA <-> H2O + (2E)-Decenoyl-CoA  (cytosol)
   Genes: BCELL_RS15625
   KEGG R04744

6. (S)-3-Hydroxydodecanoyl-CoA hydro-lyase, EC 4.2.1.17, 4.2.1.74
   (S)-3-Hydroxydodecanoyl-CoA <-> H2O + (2E)-Dodecenoyl-CoA  (cytosol)
   Genes: BCELL_RS15625
   KEGG R04170

7. (S)-3-Hydroxytetradecanoyl-CoA:NAD+ oxidoreductase, EC 1.1.1.211, 1.1.1.35
   NAD + (S)-3-Hydroxytetradecanoyl-CoA <-> NADH + H+ + 3-Oxotetradecanoyl-CoA  (cytosol)
   Genes: BCELL_RS17110
   KEGG R04739

8. Lauroyl-CoA:acetyl-CoA C-acyltransferase, EC 2.3.1.16
   Acetyl-CoA + Lauroyl-CoA <-> CoA + 3-Oxotetradecanoyl-CoA  (cytosol)
   Genes: BCELL_RS20315 or BCELL_RS17105
   KEGG R03858

9. (S)-3-Hydroxyhexadecanoyl-CoA hydro-lyase, EC 4.2.1.17, 4.2.1.74
   (S)-3-Hydroxyhexadecanoyl-CoA <-> H2O + (2E)-Hexadecenoyl-CoA  (cytosol)
   Genes: BCELL_RS15625
   KEGG R04738

10. (S)-Hydroxydecanoyl-CoA:NAD+ oxidoreductase, EC 1.1.1.211, 1.1.1.35
   NAD + (S)-Hydroxydecanoyl-CoA <-> NADH + H+ + 3-Oxodecanoyl-CoA  (cytosol)
   Genes: BCELL_RS17110
   KEGG R04743

11. Octanoyl-CoA:acetyl-CoA C-acyltransferase, EC 2.3.1.16
   Acetyl-CoA + Octanoyl-CoA <-> CoA + 3-Oxodecanoyl-CoA  (cytosol)
   Genes: BCELL_RS20315 or BCELL_RS17105
   KEGG R03778

12. (S)-Hydroxyoctanoyl-CoA hydro-lyase, EC 4.2.1.17, 4.2.1.74
   (S)-Hydroxyoctanoyl-CoA <-> H2O + (2E)-Octenoyl-CoA  (cytosol)
   Genes: BCELL_RS15625
   KEGG R04746

13. Decanoyl-CoA:acetyl-CoA C-acyltransferase, EC 2.3.1.16
   Acetyl-CoA + Decanoyl-CoA <-> CoA + 3-Oxododecanoyl-CoA  (cytosol)
   Genes: BCELL_RS20315 or BCELL_RS17105
   KEGG R04742

14. (S)-3-Hydroxydodecanoyl-CoA:NAD+ oxidoreductase, EC 1.1.1.211, 1.1.1.35
   NAD + (S)-3-Hydroxydodecanoyl-CoA <-> NADH + H+ + 3-Oxododecanoyl-CoA  (cytosol)
   Genes: BCELL_RS17110
   KEGG R04741

15. (S)-Hydroxyhexanoyl-CoA:NAD+ oxidoreductase, EC 1.1.1.211, 1.1.1.35
   NAD + (S)-Hydroxyhexanoyl-CoA <-> NADH + H+ + 3-Oxohexanoyl-CoA  (cytosol)
   Genes: BCELL_RS17110
   KEGG R04748

16. butanoyl-CoA:acetyl-CoA C-butanoyltransferase, EC 2.3.1.16, 2.3.1.9
   Acetyl-CoA + Butyryl-CoA <-> CoA + 3-Oxohexanoyl-CoA  (cytosol)
   Genes: BCELL_RS20315 or BCELL_RS17105 or BCELL_RS17105
   KEGG R01177

17. (S)-3-Hydroxytetradecanoyl-CoA hydro-lyase, EC 4.2.1.17, 4.2.1.74
   (S)-3-Hydroxytetradecanoyl-CoA <-> H2O + (2E)-Tetradecenoyl-CoA  (cytosol)
   Genes: BCELL_RS15625
   KEGG R04740